Alanine and aspartate metabolism in Clostridium scindens ATCC 35704
Subsystem of AGORA 1.03 Clostridium scindens ATCC 35704, a genome-scale metabolic model of Clostridium scindens ATCC 35704. It holds 8 reactions and 12 genes.

reaction | equation | compartment | EC | gene rule | PMID
Alanine dehydrogenase (EC 1.4.1.1) | L-alanine + Water + Nicotinamide adenine dinucleotide <=> proton + Nicotinamide adenine dinucleotide - reduced + Ammonium + pyruvate | cytosol | - | 411468.9.peg.841 | -
Alanine Racemase | L-alanine <=> D-alanine | cytosol | 5.1.1.1 | 411468.9.peg.1297 | -
D-alanine--D-alanine ligase (EC 6.3.2.4) | 2 D-alanine + ATP => ADP + D-Alanyl-D-alanine + proton + hydrogenphosphate | cytosol | - | 411468.9.peg.2918 | -
L-Asparagine Amidohydrolase / Cyanoamino Acid Metabolism / Nitrogen Metabolism Ec:3.5.1.1 Ec:3.5.1.38 | L-asparagine + Water => L-aspartate(1-) + Ammonium | cytosol | - | 411468.9.peg.2942 | -
argininosuccinate synthase, reversible | L-aspartate(1-) + ATP + L-citrulline <=> AMP + N(omega)-(L-Arginino)succinate + proton + Diphosphate | cytosol | - | 411468.9.peg.2106 | -
Argininosuccinate Lyase | N(omega)-(L-Arginino)succinate <=> L-argininium(1+) + Fumarate | cytosol | 4.3.2.1 | 411468.9.peg.1452 or 411468.9.peg.1803 | -
L-aspartase | L-aspartate(1-) => Fumarate + Ammonium | cytosol | 4.3.1.1 | 411468.9.peg.1173 or 411468.9.peg.3370 | -
Aspartate Transaminase | 2-Oxoglutarate + L-aspartate(1-) <=> L-glutamate(1-) + Oxaloacetate | cytosol | 2.6.1.1 | 411468.9.peg.1639 or 411468.9.peg.1861 or 411468.9.peg.2074 | -